A KEGG organism pathway
Organism: Halomonas sp. SH5A2 (Prokaryotes > Bacteria > other Gammaproteobacteria > Halomonas)
Derived from the reference map by orthology, which does not show that the pathway is active here.

Reaction sequence 1:
Step 1: Pyruvate => (S)-2-Acetolactate. (S)-2-Acetolactate + CO2 <=> 2 Pyruvate (R00226, EC 2.2.1.6). Catalysed by acetolactate synthase I/II/III large subunit: HXW73_04260, HXW73_14895, HXW73_15340; acetolactate synthase I/III small subunit: ilvN (HXW73_14890).
Step 2: (S)-2-Acetolactate <=> 3-Hydroxy-3-methyl-2-oxobutanoic acid (R05071, EC 1.1.1.86). Catalysed by ketol-acid reductoisomerase: ilvC (HXW73_14880).
Step 3: 3-Hydroxy-3-methyl-2-oxobutanoic acid => (R)-2,3-Dihydroxy-3-methylbutanoate. (R)-2,3-Dihydroxy-3-methylbutanoate + NADP+ <=> 3-Hydroxy-3-methyl-2-oxobutanoic acid + NADPH + H+ (R04440, EC 1.1.1.86). Catalysed by ketol-acid reductoisomerase: ilvC.
* Alternative to steps 2-3: (S)-2-Acetolactate => (R)-2,3-Dihydroxy-3-methylbutanoate. (R)-2,3-Dihydroxy-3-methylbutanoate + NADP+ <=> (S)-2-Acetolactate + NADPH + H+ (R04439, EC 1.1.1.86). Catalysed by ketol-acid reductoisomerase: ilvC.
Step 4: (R)-2,3-Dihydroxy-3-methylbutanoate => 3-Methyl-2-oxobutanoic acid. (R)-2,3-Dihydroxy-3-methylbutanoate <=> 3-Methyl-2-oxobutanoic acid + H2O (R04441, EC 4.2.1.9). Catalysed by dihydroxy-acid dehydratase: ilvD (HXW73_04660).
Step 5: 3-Methyl-2-oxobutanoic acid <=> L-Valine. L-Valine + 2-Oxoglutarate <=> 3-Methyl-2-oxobutanoic acid + L-Glutamate (R01214, EC 2.6.1.42). Catalysed by branched-chain amino acid aminotransferase: HXW73_02740, HXW73_03255.
Step 6: New starting compound: 2-Oxobutanoate => (S)-2-Aceto-2-hydroxybutanoate. Pyruvate + 2-Oxobutanoate <=> (S)-2-Aceto-2-hydroxybutanoate + CO2 (R08648, EC 2.2.1.6). Catalysed by acetolactate synthase I/II/III large subunit: HXW73_04260, HXW73_14895, HXW73_15340; acetolactate synthase I/III small subunit: ilvN.
Step 7: (S)-2-Aceto-2-hydroxybutanoate <=> (R)-3-Hydroxy-3-methyl-2-oxopentanoate (R05069, EC 1.1.1.86). Catalysed by ketol-acid reductoisomerase: ilvC.
Step 8: (R)-3-Hydroxy-3-methyl-2-oxopentanoate => (R)-2,3-Dihydroxy-3-methylpentanoate. (R)-2,3-Dihydroxy-3-methylpentanoate + NADP+ <=> (R)-3-Hydroxy-3-methyl-2-oxopentanoate + NADPH + H+ (R05068, EC 1.1.1.86). Catalysed by ketol-acid reductoisomerase: ilvC.
Step 9: (R)-2,3-Dihydroxy-3-methylpentanoate => (S)-3-Methyl-2-oxopentanoic acid. (R)-2,3-Dihydroxy-3-methylpentanoate <=> (S)-3-Methyl-2-oxopentanoic acid + H2O (R05070, EC 4.2.1.9). Catalysed by dihydroxy-acid dehydratase: ilvD.
Step 10: (S)-3-Methyl-2-oxopentanoic acid <=> L-Isoleucine. L-Isoleucine + 2-Oxoglutarate <=> (S)-3-Methyl-2-oxopentanoic acid + L-Glutamate (R02199, EC 2.6.1.42). Catalysed by branched-chain amino acid aminotransferase: HXW73_02740, HXW73_03255.

Reaction sequence 2:
Step 1: L-Aspartate => 4-Phospho-L-aspartate. ATP + L-Aspartate <=> ADP + 4-Phospho-L-aspartate (R00480, EC 2.7.2.4). Catalysed by aspartate kinase: HXW73_03620.
Step 2: 4-Phospho-L-aspartate => L-Aspartate 4-semialdehyde. L-Aspartate 4-semialdehyde + Orthophosphate + NADP+ <=> 4-Phospho-L-aspartate + NADPH + H+ (R02291, EC 1.2.1.11). Catalysed by aspartate-semialdehyde dehydrogenase: asd (HXW73_09895).
Step 3: L-Aspartate 4-semialdehyde => (2S,4S)-4-Hydroxy-2,3,4,5-tetrahydrodipicolinate. L-Aspartate 4-semialdehyde + Pyruvate <=> (2S,4S)-4-Hydroxy-2,3,4,5-tetrahydrodipicolinate + H2O (R10147, EC 4.3.3.7). Catalysed by 4-hydroxy-tetrahydrodipicolinate synthase: HXW73_04550, HXW73_14355.
Step 4: (2S,4S)-4-Hydroxy-2,3,4,5-tetrahydrodipicolinate => 2,3,4,5-Tetrahydrodipicolinate. 2,3,4,5-Tetrahydrodipicolinate + NAD+ + H2O <=> (2S,4S)-4-Hydroxy-2,3,4,5-tetrahydrodipicolinate + NADH + H+ (R04198, EC 1.17.1.8). Catalysed by 4-hydroxy-tetrahydrodipicolinate reductase: dapB (HXW73_01425). Alternatively: 2,3,4,5-Tetrahydrodipicolinate + NADP+ + H2O <=> (2S,4S)-4-Hydroxy-2,3,4,5-tetrahydrodipicolinate + NADPH + H+ (R04199, EC 1.17.1.8). Catalysed by 4-hydroxy-tetrahydrodipicolinate reductase: dapB.
Step 5: 2,3,4,5-Tetrahydrodipicolinate => N-Succinyl-2-L-amino-6-oxoheptanedioate. Succinyl-CoA + 2,3,4,5-Tetrahydrodipicolinate + H2O <=> CoA + N-Succinyl-2-L-amino-6-oxoheptanedioate (R04365, EC 2.3.1.117). Catalysed by 2,3,4,5-tetrahydropyridine-2,6-dicarboxylate N-succinyltransferase: dapD (HXW73_02440).
Step 6: N-Succinyl-2-L-amino-6-oxoheptanedioate => N-Succinyl-LL-2,6-diaminoheptanedioate. N-Succinyl-LL-2,6-diaminoheptanedioate + 2-Oxoglutarate <=> N-Succinyl-2-L-amino-6-oxoheptanedioate + L-Glutamate (R04475, EC 2.6.1.17). Catalysed by acetylornithine/N-succinyldiaminopimelate aminotransferase: HXW73_04170; N-succinyldiaminopimelate aminotransferase: dapC (HXW73_02450).
Step 7: N-Succinyl-LL-2,6-diaminoheptanedioate => LL-2,6-Diaminoheptanedioate. N-Succinyl-LL-2,6-diaminoheptanedioate + H2O <=> Succinate + LL-2,6-Diaminoheptanedioate (R02734, EC 3.5.1.18). Catalysed by succinyl-diaminopimelate desuccinylase: dapE (HXW73_02435).
Step 8: LL-2,6-Diaminoheptanedioate <=> meso-2,6-Diaminoheptanedioate (R02735, EC 5.1.1.7). Catalysed by diaminopimelate epimerase: dapF (HXW73_17105).
Step 9: meso-2,6-Diaminoheptanedioate => L-Lysine. meso-2,6-Diaminoheptanedioate <=> L-Lysine + CO2 (R00451, EC 4.1.1.20). Catalysed by diaminopimelate decarboxylase: lysA (HXW73_17110).

Reaction sequence 3:
Step 1: Phosphoenolpyruvate + D-Erythrose 4-phosphate => 2-Dehydro-3-deoxy-D-arabino-heptonate 7-phosphate. Phosphoenolpyruvate + D-Erythrose 4-phosphate + H2O <=> 2-Dehydro-3-deoxy-D-arabino-heptonate 7-phosphate + Orthophosphate (R01826, EC 2.5.1.54). Catalysed by 3-deoxy-7-phosphoheptulonate synthase: HXW73_02580, HXW73_07070.
Step 2: 2-Dehydro-3-deoxy-D-arabino-heptonate 7-phosphate => 3-Dehydroquinate. 2-Dehydro-3-deoxy-D-arabino-heptonate 7-phosphate <=> 3-Dehydroquinate + Orthophosphate (R03083, EC 4.2.3.4). Catalysed by 3-dehydroquinate synthase: aroB (HXW73_03560).
Step 3: 3-Dehydroquinate => 3-Dehydroshikimate. 3-Dehydroquinate <=> 3-Dehydroshikimate + H2O (R03084, EC 4.2.1.10). Catalysed by 3-dehydroquinate dehydratase II: aroQ (HXW73_17260).
Step 4: 3-Dehydroshikimate => Shikimate. Shikimate + NADP+ <=> 3-Dehydroshikimate + NADPH + H+ (R02413, EC 1.1.1.25). Catalysed by shikimate dehydrogenase: aroE (HXW73_03010).
Step 5: Shikimate => Shikimate 3-phosphate. ATP + Shikimate <=> ADP + Shikimate 3-phosphate (R02412, EC 2.7.1.71). Catalysed by shikimate kinase: aroK (HXW73_03555).
Step 6: Shikimate 3-phosphate => 5-O-(1-Carboxyvinyl)-3-phosphoshikimate. Phosphoenolpyruvate + Shikimate 3-phosphate <=> Orthophosphate + 5-O-(1-Carboxyvinyl)-3-phosphoshikimate (R03460, EC 2.5.1.19). Catalysed by cyclohexadieny/prephenate dehydrogenase / 3-phosphoshikimate 1-carboxyvinyltransferase: HXW73_08180.
Step 7: 5-O-(1-Carboxyvinyl)-3-phosphoshikimate => Chorismate. 5-O-(1-Carboxyvinyl)-3-phosphoshikimate <=> Chorismate + Orthophosphate (R01714, EC 4.2.3.5). Catalysed by chorismate synthase: aroC (HXW73_11755).

Reaction sequence 4 (genes listed for only part of it):
Step 1: 5-Phospho-alpha-D-ribose 1-diphosphate => 1-(5-Phospho-D-ribosyl)-ATP. 1-(5-Phospho-D-ribosyl)-ATP + Diphosphate <=> ATP + 5-Phospho-alpha-D-ribose 1-diphosphate (R01071, EC 2.4.2.17). Catalysed by ATP phosphoribosyltransferase: HXW73_06625; ATP phosphoribosyltransferase regulatory subunit: HXW73_06410.
Step 2: 1-(5-Phospho-D-ribosyl)-ATP => Phosphoribosyl-AMP. 1-(5-Phospho-D-ribosyl)-ATP + H2O <=> Phosphoribosyl-AMP + Diphosphate (R04035, EC 3.6.1.31). Catalysed by phosphoribosyl-ATP pyrophosphohydrolase: HXW73_14490.
Step 3: Phosphoribosyl-AMP => 5-(5-Phospho-D-ribosylaminoformimino)-1-(5-phosphoribosyl)-imidazole-4-carboxamide. Phosphoribosyl-AMP + H2O <=> 5-(5-Phospho-D-ribosylaminoformimino)-1-(5-phosphoribosyl)-imidazole-4-carboxamide (R04037, EC 3.5.4.19). Catalysed by phosphoribosyl-AMP cyclohydrolase: hisI (HXW73_08815).
Step 4: 5-(5-Phospho-D-ribosylaminoformimino)-1-(5-phosphoribosyl)-imidazole-4-carboxamide <=> N-(5'-Phospho-D-1'-ribulosylformimino)-5-amino-1-(5''-phospho-D-ribosyl)-4-imidazolecarboxamide (R04640, EC 5.3.1.16). Catalysed by phosphoribosylformimino-5-aminoimidazole carboxamide ribotide isomerase: hisA (HXW73_01855).
Step 5: N-(5'-Phospho-D-1'-ribulosylformimino)-5-amino-1-(5''-phospho-D-ribosyl)-4-imidazolecarboxamide => D-erythro-1-(Imidazol-4-yl)glycerol 3-phosphate. N-(5'-Phospho-D-1'-ribulosylformimino)-5-amino-1-(5''-phospho-D-ribosyl)-4-imidazolecarboxamide + L-Glutamine <=> D-erythro-1-(Imidazol-4-yl)glycerol 3-phosphate + 1-(5'-Phosphoribosyl)-5-amino-4-imidazolecarboxamide + L-Glutamate (R04558, EC 4.3.2.10). Catalysed by imidazole glycerol-phosphate synthase subunit HisF: hisF (HXW73_01850); imidazole glycerol-phosphate synthase subunit HisH: hisH (HXW73_01860).
Step 6: D-erythro-1-(Imidazol-4-yl)glycerol 3-phosphate => 3-(Imidazol-4-yl)-2-oxopropyl phosphate. D-erythro-1-(Imidazol-4-yl)glycerol 3-phosphate <=> 3-(Imidazol-4-yl)-2-oxopropyl phosphate + H2O (R03457, EC 4.2.1.19). Catalysed by imidazoleglycerol-phosphate dehydratase: hisB (HXW73_01865).
Step 7: 3-(Imidazol-4-yl)-2-oxopropyl phosphate => L-Histidinol phosphate. L-Histidinol phosphate + 2-Oxoglutarate <=> 3-(Imidazol-4-yl)-2-oxopropyl phosphate + L-Glutamate (R03243, EC 2.6.1.9). Catalysed by histidinol-phosphate aminotransferase: HXW73_01815, HXW73_03260.
Step 8: L-Histidinol phosphate => L-Histidinol. Reaction R03013. No gene is listed for this step.
Step 9: L-Histidinol => L-Histidinal. L-Histidinol + NAD+ <=> L-Histidinal + NADH + H+ (R03012, EC 1.1.1.23). Catalysed by histidinol dehydrogenase: hisD (HXW73_06630).
Step 10: L-Histidinal => L-Histidine. L-Histidinal + H2O + NAD+ <=> L-Histidine + NADH + H+ (R01163, EC 1.1.1.23). Catalysed by histidinol dehydrogenase: hisD.

Reaction sequence 5:
Step 1: Chorismate => Anthranilate. Chorismate + Ammonia <=> Anthranilate + Pyruvate + H2O (R00985, EC 4.1.3.27). Catalysed by anthranilate synthase component I: HXW73_07180; anthranilate synthase component II: HXW73_07175, HXW73_11425. Alternatively: Chorismate + L-Glutamine <=> Anthranilate + Pyruvate + L-Glutamate (R00986, EC 4.1.3.27). Catalysed by anthranilate synthase component I: HXW73_07180; anthranilate synthase component II: HXW73_07175, HXW73_11425.
Step 2: Anthranilate => N-(5-Phospho-D-ribosyl)anthranilate. N-(5-Phospho-D-ribosyl)anthranilate + Diphosphate <=> Anthranilate + 5-Phospho-alpha-D-ribose 1-diphosphate (R01073, EC 2.4.2.18). Catalysed by anthranilate phosphoribosyltransferase: trpD (HXW73_11420).
Step 3: N-(5-Phospho-D-ribosyl)anthranilate <=> 1-(2-Carboxyphenylamino)-1-deoxy-D-ribulose 5-phosphate (R03509, EC 5.3.1.24). Catalysed by phosphoribosylanthranilate isomerase: HXW73_09880.
Step 4: 1-(2-Carboxyphenylamino)-1-deoxy-D-ribulose 5-phosphate => Indoleglycerol phosphate. 1-(2-Carboxyphenylamino)-1-deoxy-D-ribulose 5-phosphate <=> Indoleglycerol phosphate + CO2 + H2O (R03508, EC 4.1.1.48). Catalysed by indole-3-glycerol phosphate synthase: trpC (HXW73_11415).
Step 5: Indoleglycerol phosphate => L-Tryptophan. L-Serine + Indoleglycerol phosphate <=> L-Tryptophan + D-Glyceraldehyde 3-phosphate + H2O (R02722, EC 4.2.1.20). Catalysed by tryptophan synthase alpha chain: HXW73_04515, HXW73_09870; tryptophan synthase beta chain: trpB (HXW73_04510), trpB (HXW73_09875).

Reaction sequence 6:
Step 1: L-Glutamate => N-Acetyl-L-glutamate. Acetyl-CoA + L-Glutamate <=> CoA + N-Acetyl-L-glutamate (R00259, EC 2.3.1.1). Catalysed by glutamate N-acetyltransferase / amino-acid N-acetyltransferase: argJ (HXW73_06810); amino-acid N-acetyltransferase: argA (HXW73_03790).
Step 2: N-Acetyl-L-glutamate => N-Acetyl-L-glutamate 5-phosphate. ATP + N-Acetyl-L-glutamate <=> ADP + N-Acetyl-L-glutamate 5-phosphate (R02649, EC 2.7.2.8). Catalysed by acetylglutamate kinase: argB (HXW73_02365).
Step 3: N-Acetyl-L-glutamate 5-phosphate => N-Acetyl-L-glutamate 5-semialdehyde. N-Acetyl-L-glutamate 5-semialdehyde + Orthophosphate + NADP+ <=> N-Acetyl-L-glutamate 5-phosphate + NADPH + H+ (R03443, EC 1.2.1.38). Catalysed by N-acetyl-gamma-glutamyl-phosphate reductase: HXW73_17670.
Step 4: N-Acetyl-L-glutamate 5-semialdehyde => N-Acetylornithine. N-Acetylornithine + 2-Oxoglutarate <=> N-Acetyl-L-glutamate 5-semialdehyde + L-Glutamate (R02283, EC 2.6.1.11). Catalysed by acetylornithine/N-succinyldiaminopimelate aminotransferase: HXW73_04170.
Step 5: N-Acetylornithine => L-Ornithine. N-Acetylornithine + H2O <=> Acetate + L-Ornithine (R00669, EC 3.5.1.16). Catalysed by acetylornithine deacetylase: argE (HXW73_01155). Alternatively: N-Acetylornithine + L-Glutamate <=> L-Ornithine + N-Acetyl-L-glutamate (R02282, EC 2.3.1.35). Catalysed by glutamate N-acetyltransferase / amino-acid N-acetyltransferase: argJ.

Reaction sequence 7:
Step 1: Glycerone phosphate <=> D-Glyceraldehyde 3-phosphate. D-Glyceraldehyde 3-phosphate <=> Glycerone phosphate (R01015, EC 5.3.1.1). Catalysed by triosephosphate isomerase (TIM): HXW73_01470.
Step 2: D-Glyceraldehyde 3-phosphate <=> 3-Phospho-D-glyceroyl phosphate. D-Glyceraldehyde 3-phosphate + Orthophosphate + NAD+ <=> 3-Phospho-D-glyceroyl phosphate + NADH + H+ (R01061, EC 1.2.1.12). Catalysed by glyceraldehyde 3-phosphate dehydrogenase (phosphorylating): HXW73_10105, gap (HXW73_10705).
Step 3: 3-Phospho-D-glyceroyl phosphate <=> 3-Phospho-D-glycerate. ATP + 3-Phospho-D-glycerate <=> ADP + 3-Phospho-D-glyceroyl phosphate (R01512, EC 2.7.2.3). Catalysed by phosphoglycerate kinase: HXW73_01690.
Step 4: 3-Phospho-D-glycerate <=> 2-Phospho-D-glycerate. 2-Phospho-D-glycerate <=> 3-Phospho-D-glycerate (R01518, EC 5.4.2.11, 5.4.2.12). Catalysed by 2,3-bisphosphoglycerate-independent phosphoglycerate mutase: HXW73_00215; 2,3-bisphosphoglycerate-dependent phosphoglycerate mutase: HXW73_16695.
Step 5: 2-Phospho-D-glycerate <=> Phosphoenolpyruvate. 2-Phospho-D-glycerate <=> Phosphoenolpyruvate + H2O (R00658, EC 4.2.1.11). Catalysed by enolase 1/2/3: eno (HXW73_03585).
Step 6: Phosphoenolpyruvate => Pyruvate. ATP + Pyruvate <=> ADP + Phosphoenolpyruvate (R00200, EC 2.7.1.40). Catalysed by pyruvate kinase: pyk (HXW73_10710), pyk (HXW73_14085).

Reaction sequence 8:
Step 1: L-Aspartate => 4-Phospho-L-aspartate. Reaction R00480 (HXW73_03620), as in step 1 of reaction sequence 2.
Step 2: 4-Phospho-L-aspartate => L-Aspartate 4-semialdehyde. Reaction R02291 (asd), as in step 2 of reaction sequence 2.
Step 3: L-Aspartate 4-semialdehyde => L-Homoserine. L-Homoserine + NAD+ <=> L-Aspartate 4-semialdehyde + NADH + H+ (R01773, EC 1.1.1.3). Catalysed by homoserine dehydrogenase: HXW73_02240. Alternatively: L-Homoserine + NADP+ <=> L-Aspartate 4-semialdehyde + NADPH + H+ (R01775, EC 1.1.1.3). Catalysed by homoserine dehydrogenase: HXW73_02240.
Step 4: L-Homoserine => O-Phospho-L-homoserine. ATP + L-Homoserine <=> ADP + O-Phospho-L-homoserine (R01771, EC 2.7.1.39). Catalysed by homoserine kinase type II: HXW73_01950.
Step 5: O-Phospho-L-homoserine => L-Threonine. O-Phospho-L-homoserine + H2O <=> L-Threonine + Orthophosphate (R01466, EC 4.2.3.1). Catalysed by threonine synthase: HXW73_02245.

Reaction sequence 9:
Step 1: D-Fructose 6-phosphate + D-Glyceraldehyde 3-phosphate <=> D-Erythrose 4-phosphate + D-Xylulose 5-phosphate (R01067, EC 2.2.1.1). Catalysed by transketolase: tkt (HXW73_01710).
Step 2: D-Erythrose 4-phosphate + D-Fructose 6-phosphate <=> Sedoheptulose 7-phosphate + D-Glyceraldehyde 3-phosphate. Sedoheptulose 7-phosphate + D-Glyceraldehyde 3-phosphate <=> D-Erythrose 4-phosphate + D-Fructose 6-phosphate (R08575, EC 2.2.1.2). Catalysed by transaldolase: tal (HXW73_12120).
Step 3: Sedoheptulose 7-phosphate + D-Glyceraldehyde 3-phosphate <=> D-Ribose 5-phosphate + D-Xylulose 5-phosphate (R01641, EC 2.2.1.1). Catalysed by transketolase: tkt.
Step 4: D-Xylulose 5-phosphate <=> D-Ribulose 5-phosphate. D-Ribulose 5-phosphate <=> D-Xylulose 5-phosphate (R01529, EC 5.1.3.1). Catalysed by ribulose-phosphate 3-epimerase: rpe (HXW73_11445).
Step 5: D-Ribulose 5-phosphate <=> D-Ribose 5-phosphate. D-Ribose 5-phosphate <=> D-Ribulose 5-phosphate (R01056, EC 5.3.1.6). Catalysed by ribose 5-phosphate isomerase A: rpiA (HXW73_00160).

Reaction sequence 10:
Step 1: Oxaloacetate + Acetyl-CoA => Citrate. Citrate + CoA <=> Acetyl-CoA + H2O + Oxaloacetate (R00351, EC 2.3.3.1, 2.3.3.5). Catalysed by citrate synthase: gltA (HXW73_11965); 2-methylcitrate synthase: prpC (HXW73_11345).
Step 2: Citrate => Isocitrate. Citrate <=> cis-Aconitate + H2O (R01325, EC 4.2.1.3). Catalysed by aconitate hydratase: acnA (HXW73_14955), HXW73_16475; aconitate hydratase 2 / 2-methylisocitrate dehydratase: acnB (HXW73_09605). Then: Isocitrate <=> cis-Aconitate + H2O (R01900, EC 4.2.1.3). Catalysed by aconitate hydratase: acnA, HXW73_16475; aconitate hydratase 2 / 2-methylisocitrate dehydratase: acnB. Alternatively: Citrate <=> Isocitrate (R01324, EC 4.2.1.3). Catalysed by aconitate hydratase: acnA, HXW73_16475; aconitate hydratase 2 / 2-methylisocitrate dehydratase: acnB.
Step 3: Isocitrate => 2-Oxoglutarate. Isocitrate + NADP+ <=> Oxalosuccinate + NADPH + H+ (R01899, EC 1.1.1.42). Catalysed by isocitrate dehydrogenase: HXW73_05495. Then: Oxalosuccinate <=> 2-Oxoglutarate + CO2 (R00268, EC 1.1.1.42). Catalysed by isocitrate dehydrogenase: HXW73_05495. Alternatively: Isocitrate + NADP+ <=> 2-Oxoglutarate + CO2 + NADPH + H+ (R00267, EC 1.1.1.42). Catalysed by isocitrate dehydrogenase: HXW73_05495. Alternatively: Isocitrate + NAD+ <=> 2-Oxoglutarate + CO2 + NADH + H+ (R00709, EC 1.1.1.41). Catalysed by isocitrate dehydrogenase (NAD+): HXW73_13585.

Reaction sequence 11:
Step 1: 3-Phospho-D-glycerate <=> 3-Phosphonooxypyruvate. 3-Phospho-D-glycerate + NAD+ <=> 3-Phosphonooxypyruvate + NADH + H+ (R01513, EC 1.1.1.95). Catalysed by D-3-phosphoglycerate dehydrogenase / 2-oxoglutarate reductase: HXW73_16435, serA (HXW73_16620).
Step 2: 3-Phosphonooxypyruvate <=> O-Phospho-L-serine. O-Phospho-L-serine + 2-Oxoglutarate <=> 3-Phosphonooxypyruvate + L-Glutamate (R04173, EC 2.6.1.52). Catalysed by phosphoserine aminotransferase: serC (HXW73_08170).
Step 3: O-Phospho-L-serine => L-Serine. O-Phospho-L-serine + H2O <=> L-Serine + Orthophosphate (R00582, EC 3.1.3.3). Catalysed by phosphoserine phosphatase: serB (HXW73_06225).

Reaction sequence 12:
Step 1: L-Glutamate => L-Glutamyl 5-phosphate. ATP + L-Glutamate <=> ADP + L-Glutamyl 5-phosphate (R00239, EC 2.7.2.11). Catalysed by glutamate 5-kinase: HXW73_01235.
Step 2: L-Glutamyl 5-phosphate => L-Glutamate 5-semialdehyde. L-Glutamate 5-semialdehyde + Orthophosphate + NADP+ <=> L-Glutamyl 5-phosphate + NADPH + H+ (R03313, EC 1.2.1.41). Catalysed by glutamate-5-semialdehyde dehydrogenase: HXW73_10205.
Step 3: L-Glutamate 5-semialdehyde => (S)-1-Pyrroline-5-carboxylate. L-Glutamate 5-semialdehyde <=> (S)-1-Pyrroline-5-carboxylate + H2O (R03314). Non-enzymatic.
Step 4: (S)-1-Pyrroline-5-carboxylate => L-Proline. L-Proline + NADP+ <=> (S)-1-Pyrroline-5-carboxylate + NADPH + H+ (R01251, EC 1.5.1.2). Catalysed by pyrroline-5-carboxylate reductase: HXW73_01610.

Reaction sequence 13:
Step 1: Carbamoyl phosphate + L-Ornithine => L-Citrulline. Carbamoyl phosphate + L-Ornithine <=> Orthophosphate + L-Citrulline (R01398, EC 2.1.3.3). Catalysed by ornithine carbamoyltransferase: argF (HXW73_11250).
Step 2: L-Citrulline + L-Aspartate => N-(L-Arginino)succinate. ATP + L-Citrulline + L-Aspartate <=> AMP + Diphosphate + N-(L-Arginino)succinate (R01954, EC 6.3.4.5). Catalysed by argininosuccinate synthase: HXW73_08060.
Step 3: N-(L-Arginino)succinate => L-Arginine + Fumarate. N-(L-Arginino)succinate <=> Fumarate + L-Arginine (R01086, EC 4.3.2.1). Catalysed by argininosuccinate lyase: argH (HXW73_17120).

Reaction sequence 14 (genes listed for only part of it):
Step 1: L-Aspartate => 4-Phospho-L-aspartate. Reaction R00480 (HXW73_03620), as in step 1 of reaction sequence 2.
Step 2: 4-Phospho-L-aspartate => L-Aspartate 4-semialdehyde. Reaction R02291 (asd), as in step 2 of reaction sequence 2.
Step 3: L-Aspartate 4-semialdehyde => L-Homoserine. Reaction R01773 (HXW73_02240), as in step 3 of reaction sequence 8. Alternatively: Reaction R01775 (HXW73_02240), as in step 3 of reaction sequence 8.
Step 4: L-Homoserine => O-Succinyl-L-homoserine. Succinyl-CoA + L-Homoserine <=> CoA + O-Succinyl-L-homoserine (R01777, EC 2.3.1.46). Catalysed by homoserine O-acetyltransferase/O-succinyltransferase: HXW73_01600, HXW73_03430.
Step 5: O-Succinyl-L-homoserine => L-Cystathionine. Reaction R03260. No gene is listed for this step.
Step 6: From the product of step 3: L-Homoserine => O-Phospho-L-homoserine. Reaction R01771 (HXW73_01950), as in step 4 of reaction sequence 8.
Step 7: O-Phospho-L-homoserine => L-Cystathionine. Reaction R13363. No gene is listed for this step.
Step 8: L-Cystathionine => L-Homocysteine. L-Cystathionine + H2O <=> L-Homocysteine + Ammonia + Pyruvate (R01286, EC 4.4.1.13). Catalysed by cysteine-S-conjugate beta-lyase: HXW73_14975.
Step 9: L-Homocysteine => L-Methionine. 5-Methyltetrahydrofolate + L-Homocysteine <=> Tetrahydrofolate + L-Methionine (R00946, EC 2.1.1.13). Catalysed by 5-methyltetrahydrofolate--homocysteine methyltransferase: metH (HXW73_08845). Alternatively: 5-Methyltetrahydropteroyltri-L-glutamate + L-Homocysteine <=> Tetrahydropteroyltri-L-glutamate + L-Methionine (R04405, EC 2.1.1.14). Catalysed by 5-methyltetrahydropteroyltriglutamate--homocysteine methyltransferase: metE (HXW73_14525).

Reaction sequence 15 (genes listed for only part of it):
Step 1: Pyruvate => (R)-2-Methylmalate. Reaction R07399. No gene is listed for this step.
Step 2: (R)-2-Methylmalate => 2-Methylmaleate. (R)-2-Methylmalate <=> 2-Methylmaleate + H2O (R03896, EC 4.2.1.35). Catalysed by 3-isopropylmalate/(R)-2-methylmalate dehydratase large subunit: leuC (HXW73_09910); 3-isopropylmalate/(R)-2-methylmalate dehydratase small subunit: leuD (HXW73_09905).
Step 3: 2-Methylmaleate => D-erythro-3-Methylmalate. 2-Methylmaleate + H2O <=> D-erythro-3-Methylmalate (R03898, EC 4.2.1.35). Catalysed by 3-isopropylmalate/(R)-2-methylmalate dehydratase large subunit: leuC; 3-isopropylmalate/(R)-2-methylmalate dehydratase small subunit: leuD.
Step 4: D-erythro-3-Methylmalate => 2-Oxobutanoate. 2-Oxobutanoate + CO2 + NADH + H+ <=> D-erythro-3-Methylmalate + NAD+ (R00994, EC 1.1.1.85). Catalysed by 3-isopropylmalate dehydrogenase: leuB (HXW73_09900).

Reaction sequence 16 (genes listed for only part of it):
Step 1: L-Methionine => S-Adenosyl-L-methionine. Orthophosphate + Diphosphate + S-Adenosyl-L-methionine <=> ATP + L-Methionine + H2O (R00177, EC 2.5.1.6). Catalysed by S-adenosylmethionine synthetase: HXW73_01715, HXW73_13555.
Step 2: S-Adenosyl-L-methionine => S-Adenosyl-L-homocysteine. Reaction R10404. No gene is listed for this step.
Step 3: S-Adenosyl-L-homocysteine => S-Ribosyl-L-homocysteine. S-Adenosyl-L-homocysteine + H2O <=> S-Ribosyl-L-homocysteine + Adenine (R00194, EC 3.2.2.9). Catalysed by adenosylhomocysteine nucleosidase: mtnN (HXW73_08545).
Step 4: S-Ribosyl-L-homocysteine => L-Homocysteine. S-Ribosyl-L-homocysteine <=> (S)-4,5-Dihydroxypentane-2,3-dione + L-Homocysteine (R01291, EC 4.4.1.21). Catalysed by S-ribosylhomocysteine lyase: HXW73_13815.
Step 5: L-Homocysteine => L-Cystathionine. Reaction R10305. No gene is listed for this step.
Step 6: L-Cystathionine => L-Cysteine. Reaction R01001. No gene is listed for this step.

Reaction sequence 17 (genes listed for only part of it):
Step 1: Chorismate <=> Prephenate (R01715, EC 5.4.99.5). Catalysed by chorismate mutase / prephenate dehydratase: pheA (HXW73_08175).
Step 2: Prephenate => L-Arogenate. Reaction R01731. No gene is listed for this step.
Step 3: L-Arogenate => L-Tyrosine. L-Arogenate + NAD+ <=> L-Tyrosine + CO2 + NADH + H+ (R00732, EC 1.3.1.43). Catalysed by cyclohexadieny/prephenate dehydrogenase / 3-phosphoshikimate 1-carboxyvinyltransferase: HXW73_08180.

Reaction sequence 18 (genes listed for only part of it):
Step 1: D-Ribulose 5-phosphate + Formaldehyde <=> D-arabino-Hex-3-ulose 6-phosphate. Reaction R05338. No gene is listed for this step.
Step 2: D-arabino-Hex-3-ulose 6-phosphate <=> D-Fructose 6-phosphate. Reaction R05339. No gene is listed for this step.
Step 3: D-Fructose 6-phosphate <=> D-Fructose 1,6-bisphosphate. ATP + D-Fructose 6-phosphate <=> ADP + D-Fructose 1,6-bisphosphate (R00756, EC 2.7.1.11). Catalysed by ATP-dependent phosphofructokinase / diphosphate-dependent phosphofructokinase: HXW73_08050.
Step 4: D-Fructose 1,6-bisphosphate <=> D-Glyceraldehyde 3-phosphate. D-Fructose 1,6-bisphosphate <=> Glycerone phosphate + D-Glyceraldehyde 3-phosphate (R01068, EC 4.1.2.13). Catalysed by fructose-bisphosphate aldolase, class II: HXW73_01685; fructose-bisphosphate aldolase, class I: HXW73_15675.

Further reactions:
* N-Acetyl-L-citrulline => L-Citrulline. N-Acetyl-L-citrulline + H2O <=> Acetate + L-Citrulline (R09107, EC 3.5.1.16). Catalysed by acetylornithine deacetylase: argE.
* L-Threonine => 2-Oxobutanoate. L-Threonine <=> 2-Oxobutanoate + Ammonia (R00996, EC 4.3.1.19). Catalysed by threonine dehydratase: ilvA (HXW73_00165).
* Prephenate => Phenylpyruvate. Prephenate <=> Phenylpyruvate + H2O + CO2 (R01373, EC 4.2.1.51). Catalysed by chorismate mutase / prephenate dehydratase: pheA.
* Phenylpyruvate => L-Phenylalanine. L-Phenylalanine + 2-Oxoglutarate <=> Phenylpyruvate + L-Glutamate (R00694, EC 2.6.1.1, 2.6.1.9). Catalysed by aspartate aminotransferase: HXW73_09815; histidinol-phosphate aminotransferase: HXW73_01815, HXW73_03260.
* Prephenate => 3-(4-Hydroxyphenyl)pyruvate. Prephenate + NAD+ <=> 3-(4-Hydroxyphenyl)pyruvate + CO2 + NADH + H+ (R01728, EC 1.3.1.12). Catalysed by cyclohexadieny/prephenate dehydrogenase / 3-phosphoshikimate 1-carboxyvinyltransferase: HXW73_08180.
* 3-(4-Hydroxyphenyl)pyruvate => L-Tyrosine. L-Tyrosine + 2-Oxoglutarate <=> 3-(4-Hydroxyphenyl)pyruvate + L-Glutamate (R00734, EC 2.6.1.1, 2.6.1.9). Catalysed by aspartate aminotransferase: HXW73_09815; histidinol-phosphate aminotransferase: HXW73_01815, HXW73_03260.
* L-Arogenate => L-Phenylalanine. L-Arogenate <=> L-Phenylalanine + H2O + CO2 (R00691, EC 4.2.1.51). Catalysed by chorismate mutase / prephenate dehydratase: pheA.
* L-Serine => O-Acetyl-L-serine. L-Serine + Acetyl-CoA <=> O-Acetyl-L-serine + CoA (R00586, EC 2.3.1.30). Catalysed by serine O-acetyltransferase: cysE (HXW73_03085).
* D-Ribose 5-phosphate => 5-Phospho-alpha-D-ribose 1-diphosphate. ATP + D-Ribose 5-phosphate <=> AMP + 5-Phospho-alpha-D-ribose 1-diphosphate (R01049, EC 2.7.6.1). Catalysed by ribose-phosphate pyrophosphokinase: HXW73_11640.
* L-Aspartate 4-semialdehyde => L-2,4-Diaminobutanoate. L-Glutamate + L-Aspartate 4-semialdehyde <=> 2-Oxoglutarate + L-2,4-Diaminobutanoate (R06977, EC 2.6.1.76). Catalysed by diaminobutyrate-2-oxoglutarate transaminase: ectB (HXW73_08780).
* 3-Methyl-2-oxobutanoic acid => alpha-Isopropylmalate. alpha-Isopropylmalate + CoA <=> Acetyl-CoA + 3-Methyl-2-oxobutanoic acid + H2O (R01213, EC 2.3.3.13). Catalysed by 2-isopropylmalate synthase: leuA (HXW73_06270).
* alpha-Isopropylmalate => (2R,3S)-3-Isopropylmalate. (2R,3S)-3-Isopropylmalate <=> alpha-Isopropylmalate (R10170, EC 4.2.1.33). Catalysed by 3-isopropylmalate/(R)-2-methylmalate dehydratase large subunit: leuC; 3-isopropylmalate/(R)-2-methylmalate dehydratase small subunit: leuD.
* (2R,3S)-3-Isopropylmalate => 4-Methyl-2-oxopentanoate. (2R,3S)-3-Isopropylmalate + NAD+ <=> 4-Methyl-2-oxopentanoate + CO2 + NADH + H+ (R10052, EC 1.1.1.85). Catalysed by 3-isopropylmalate dehydrogenase: leuB.
* L-Aspartate <=> Oxaloacetate. L-Aspartate + 2-Oxoglutarate <=> Oxaloacetate + L-Glutamate (R00355, EC 2.6.1.1). Catalysed by aspartate aminotransferase: HXW73_09815.
* L-Glutamate => L-Glutamine. ATP + L-Glutamate + Ammonia <=> ADP + Orthophosphate + L-Glutamine (R00253, EC 6.3.1.2). Catalysed by glutamine synthetase: glnA (HXW73_01080).
* L-Glutamine => L-Glutamate. 2 L-Glutamate + NADP+ <=> L-Glutamine + 2-Oxoglutarate + NADPH + H+ (R00114, EC 1.4.1.13). Catalysed by glutamate synthase (NADPH) large chain: gltB (HXW73_03565); glutamate synthase (NADPH) small chain: HXW73_03570.
* L-Threonine <=> Glycine. L-Threonine <=> Glycine + Acetaldehyde (R00751, EC 4.1.2.48). Catalysed by threonine aldolase: HXW73_04820, ltaE (HXW73_12865).
* Glycine <=> L-Serine. 5,10-Methylenetetrahydrofolate + Glycine + H2O <=> Tetrahydrofolate + L-Serine (R00945, EC 2.1.2.1). Catalysed by glycine hydroxymethyltransferase: HXW73_05075, HXW73_15770.
* L-Serine => Pyruvate. L-Serine <=> Pyruvate + Ammonia (R00220, EC 4.3.1.17, 4.3.1.19). Catalysed by L-serine dehydratase: HXW73_15740; threonine dehydratase: ilvA.
* 2-Oxoglutarate <=> L-Glutamate. L-Alanine + 2-Oxoglutarate <=> Pyruvate + L-Glutamate (R00258, EC 2.6.1.2). Catalysed by alanine-synthesizing transaminase: HXW73_05600.
* (S)-1-Pyrroline-5-carboxylate => L-Proline. L-Proline + NAD+ <=> (S)-1-Pyrroline-5-carboxylate + NADH + H+ (R01248, EC 1.5.1.2). Catalysed by pyrroline-5-carboxylate reductase: HXW73_01610.
* O-Acetyl-L-serine => S-Sulfo-L-cysteine. O-Acetyl-L-serine + Thiosulfate <=> S-Sulfo-L-cysteine + Acetate (R03132, EC 2.5.1.144). Catalysed by S-sulfo-L-cysteine synthase (O-acetyl-L-serine-dependent): cysM (HXW73_07140).
* L-Histidinol => L-Histidine. L-Histidinol + 2 NAD+ + H2O <=> L-Histidine + 2 NADH + 2 H+ (R01158, EC 1.1.1.23). Catalysed by histidinol dehydrogenase: hisD.
* L-Leucine <=> 4-Methyl-2-oxopentanoate. L-Leucine + 2-Oxoglutarate <=> 4-Methyl-2-oxopentanoate + L-Glutamate (R01090, EC 2.6.1.42). Catalysed by branched-chain amino acid aminotransferase: HXW73_02740, HXW73_03255.

Name of this pathway: Biosynthesis of amino acids - Halomonas sp. SH5A2
KEGG pathway hash01230
Class: Pathway map

Modules complete in this genome:
* Valine/isoleucine biosynthesis, pyruvate => valine / 2-oxobutanoate => isoleucine (M00019)
* Serine biosynthesis, glycerate-3P => serine (M00020)
* Shikimate pathway, phosphoenolpyruvate + erythrose-4P => chorismate (M00022)
* Tryptophan biosynthesis, chorismate => tryptophan (M00023)
* Histidine biosynthesis, PRPP => histidine (M00026)
* Ornithine biosynthesis, glutamate => ornithine (M00028)
* Ectoine biosynthesis, aspartate => ectoine (M00033)
* Citrate cycle, first carbon oxidation, oxaloacetate => 2-oxoglutarate (M00010)
* Glycolysis, core module involving three-carbon compounds (M00002)
* PRPP biosynthesis, ribose-5P => PRPP (M00005)
* Pentose phosphate pathway, non-oxidative phase, fructose-6P => ribose-5P (M00007)
* Proline biosynthesis, glutamate => proline (M00015)
* Lysine biosynthesis, succinyl-DAP pathway, aspartate => lysine (M00016)
* Threonine biosynthesis, aspartate => homoserine => threonine (M00018)
* Isoleucine biosynthesis, threonine => 2-oxobutanoate => isoleucine (M00570)
* Leucine biosynthesis, 2-oxoisovalerate => 2-oxoisocaproate (M00432)
* Arginine biosynthesis, ornithine => arginine (M00844)
